One subsystem of Model Exported from COBRA Toolbox (ankueken/concordant_complexes), a genome-scale metabolic model of Arabidopsis thaliana: 6 reactions.

- Acetyl-Coenzyme A + Serine → Coenzyme A + O-Acetyl-L-serine in the cytoplasm. Ser O-acetyltransferase (EC 2.3.1.30), no gene assigned.
- O-Acetyl-L-serine + Hydrogen sulfide → H+, proton + Cysteine + Acetate in the cytoplasm. Cys synthase (EC 2.5.1.47), no gene assigned.
- Acetyl-Coenzyme A + Serine → Coenzyme A + O-Acetyl-L-serine in the unknownCompartment2. Ser O-acetyltransferase (EC 2.3.1.30), no gene assigned.
- Hydrogen sulfide + O-Acetyl-L-serine → H+, proton + Acetate + Cysteine in the unknownCompartment2. Cys synthase (EC 2.5.1.47), no gene assigned.
- Acetyl-Coenzyme A + Serine → Coenzyme A + O-Acetyl-L-serine in the mitochondrion. Ser O-acetyltransferase (EC 2.3.1.30), no gene assigned.
- O-Acetyl-L-serine + Hydrogen sulfide → H+, proton + Cysteine + Acetate in the mitochondrion. Cys synthase (EC 2.5.1.47), no gene assigned.

Subsystem: cysteine synthesis